Organism: Saccharomyces cerevisiae
Category: Metabolic

Summary
The biosynthesis of cardiolipin (CL) begins in the endoplasmic reticulum. Glycerone phosphate interacts with an NADPH resulting in the release of NADP and glycerol 3-phosphate. Glycerol 3-phosphate reacts with glycerol-3-phosphate O-acyltransferase resulting in the release of 1-acyl-sn-glycerol 3-phosphate (lysophosphatidic acid or LysoPA). The resulting compound reacts with an acyl-CoA via lysophosphatidate acyltransferase, resulting in the release of a phosphatidic acid (PA or 1,2-diacyl-sn-glycerol 3-phosphate). Phosphatidic acid is transported to the mitochondrial outer membrane. Once in, it gets transported into the mitochondrial inner membrane. The phosphatidic acid reacts with cytidine triphosphate through a phosphatidate cytidyltransferase resulting in the release of a CDP-diacylglycerol (CDP-DG). The resulting compound reacts with a glycerol 3-phosphate through a CDP-diacylglycerol-glycerol-3-phosphate 3-phosphatidyltransferase resulting in the release of cytidine monophosphate and phosphatidylglycerophosphate (PGP). PGP reacts with phosphatidylglycerophosphatase GEP4 resulting in the release of phosphatidylglycerol (PG). PG reacts with a CDP-DG through a cardiolipin synthase resulting in the release of CL and cytidine monophosphate. Cardiolipin remodelling begins with the removal of an acyl chain to form 1-monolysocardiolipin (1-MLCL) via the lipase Cld1p. This is followed by the enzyme Taz1p transferring an acyl chain from a phospholipid (e.g. phosphatidylcholine) to reform cardiolipin.

Proteins
Glycerol-3-phosphate O-acyltransferase 2 (GPT2, P36148); Glycerol-3-phosphate O-acyltransferase 1 (SCT1, P32784); acyl-CoA:lyso-phospholipid acyltransferase (ALE1, Q08548); Probable 1-acyl-sn-glycerol-3-phosphate acyltransferase (SLC1, P33333); Lipase 4 (TGL4, P36165); Lysophosphatidic acid:oleoyl-CoA acyltransferase 1 (LOA1, Q06508); Lipase 5 (TGL5, Q12043); CDP-diacylglycerol--glycerol-3-phosphate 3-phosphatidyltransferase (PGS1, P25578); Phosphatidate cytidylyltransferase, mitochondrial (TAM41, P53230); Phosphatidylglycerophosphatase GEP4, mitochondrial (GEP4, P38812); Protein UPS1, mitochondrial (UPS1, Q05776); Mitochondrial distribution and morphology protein 34 (MDM34, P53083); Phosphatidate cytidylyltransferase (CDS1, P38221); Mitochondrial distribution and morphology protein 35 (MDM35, O60200); Maintenance of mitochondrial morphology protein 1 (MMM1, P41800); Mitochondrial distribution and morphology protein 10 (MDM10, P18409); Mitochondrial distribution and morphology protein 12 (MDM12, Q92328); Cardiolipin synthase (CMP-forming) (CRD1, Q07560); lipase Cldp1 (CENPK1137D_3078, N1P9W4); transacylase Taz1p (CENPK1137D_1833, N1NWI7)

Metabolites
(2E)-Hexadecenoyl-CoA; 1-MLCL(0:0/16:0/16:0/16:0); 1-palmitoylglycerol 3-phosphate; 2-MLCL(16:0/16:0/16:0/0:0); CDP-DG(12:0/18:0); CDP-DG(18:1(9Z)/24:1(9Z)); CL(12:0/18:0/18:1(9Z)/24:1(9Z)); Coenzyme A; Cytidine monophosphate; Cytidine triphosphate; Glycerol 3-phosphate; Glycerone phosphate; Hydrogen Ion; NADP; NADPH; PA(12:0/18:0); PG(12:0/18:0); PGP(12:0/18:0); Palmityl-CoA; Phosphate; Pyrophosphate; Water

Reactions and transport
1. Hydrogen Ion + Glycerone phosphate + NADPH => NADP + Glycerol 3-phosphate
2. (2E)-Hexadecenoyl-CoA + Glycerol 3-phosphate => Coenzyme A + 1-palmitoylglycerol 3-phosphate; catalysed by Glycerol-3-phosphate O-acyltransferase (GPT2, SCT1)
3. Palmityl-CoA + 1-palmitoylglycerol 3-phosphate => Coenzyme A + PA(12:0/18:0); catalysed by oleoyl-CoA: lysophosphatidate acyltransferase (LOA1, ALE1, TGL4, SLC1, TGL5)
4. Transport: PA(12:0/18:0) [Endoplasmic Reticulum] => PA(12:0/18:0) [Mitochondrial Outer Membrane]; transporter: ERMES COMPLEX (MMM1, MDM12, MDM10, MDM34)
5. Transport: PA(12:0/18:0) [Mitochondrial Outer Membrane] => PA(12:0/18:0) [Inner Membrane]; transporter: Ups1/Mdm35p heterodimer (UPS1, MDM35)
6. PA(12:0/18:0) + Cytidine triphosphate + Hydrogen Ion => CDP-DG(12:0/18:0) + Pyrophosphate; catalysed by Phosphatidate cytidylyltransferase (CDS1, TAM41); EC 2.7.7.41
7. CDP-DG(12:0/18:0) + Glycerol 3-phosphate => Cytidine monophosphate + Hydrogen Ion + PGP(12:0/18:0); catalysed by CDP-diacylglycerol--glycerol-3-phosphate 3-phosphatidyltransferase (PGS1); EC 2.7.8.5
8. Water + PGP(12:0/18:0) => PG(12:0/18:0) + Phosphate; catalysed by Phosphatidylglycerophosphatase GEP4, mitochondrial (GEP4); EC 3.1.3.27
9. PG(12:0/18:0) + CDP-DG(18:1(9Z)/24:1(9Z)) => Cytidine monophosphate + Hydrogen Ion + CL(12:0/18:0/18:1(9Z)/24:1(9Z)); catalysed by Cardiolipin synthase (CMP-forming) (CRD1); EC 2.7.8.41
10. CL(12:0/18:0/18:1(9Z)/24:1(9Z)) => CL(12:0/18:0/18:1(9Z)/24:1(9Z)) (the change is not specified)
11. CL(12:0/18:0/18:1(9Z)/24:1(9Z)) => 1-MLCL(0:0/16:0/16:0/16:0); catalysed by lipase Cldp1 (CENPK1137D_3078)
12. 1-MLCL(0:0/16:0/16:0/16:0) => 2-MLCL(16:0/16:0/16:0/0:0)
13. 2-MLCL(16:0/16:0/16:0/0:0) => 2-MLCL(16:0/16:0/16:0/0:0) (the change is not specified)
14. 2-MLCL(16:0/16:0/16:0/0:0) => CL(12:0/18:0/18:1(9Z)/24:1(9Z)); catalysed by transacylase Taz1p (CENPK1137D_1833)

Pathway: Cardiolipin Biosynthesis CL(12:0/18:0/18:1(9Z)/24:1(9Z)) (SMP0007080, PW007938)